blankName (saracardoso/Metabolic_Models): Bile acid biosynthesis (part 2 of 2)
Organism: Homo sapiens
230 reactions and 97 genes.

116. MAR01682, EC 1.14.13.15
   5beta-cholestane-3alpha,7alpha-diol + H+ + NADPH + O2 => 5beta-cholestane-3alpha,7alpha,26-triol + H2O + NADP+  (mitochondria)
   Genes: CYP27A1
   Evidence: PMID 1708392, 2019602, 9660774 Closed in the default model.

117. MAR01685, EC 1.14.13.15
   5beta-cholestane-3alpha,7alpha,26-triol + NADP+ => 3alpha,7alpha-dihydroxy-5beta-cholestan-26-al + H+ + NADPH  (mitochondria)
   Genes: CYP27A1
   Evidence: PMID 1708392, 9660774 Closed in the default model.

118. MAR01693, EC 1.14.13.15
   3alpha,7alpha-dihydroxy-5beta-cholestan-26-al + NADPH + O2 => 3alpha,7alpha-dihydroxy-5beta-cholestanate + H2O + NADP+  (mitochondria)
   Genes: CYP27A1
   Evidence: PMID 1708392, 9660774 Closed in the default model.

119. RE1807M (MAR02891), EC 1.14.13.67
   3alpha,7alpha-dihydroxy-5beta-cholestan-26-al + H2O + NADP+ => 3alpha,7alpha-dihydroxy-5beta-cholestanate + 2 H+ + NADPH  (mitochondria)
   Genes: CYP27A1
   Evidence: PMID 9660774 Closed in the default model.

120. 5-Beta-Cytochrome P450, Family 27, Subfamily A, Polypeptide 1 (MAR01567), EC 1.14.13.15
   5beta-cholestane-3alpha,7alpha,26-triol + H+ + NADPH + O2 => 3alpha,7alpha-dihydroxy-5beta-cholestan-26-al + 2 H2O + NADP+  (mitochondria)
   Genes: CYP27A1 Closed in the default model.

121. RE1804M (MAR02885), EC 1.5.3.11
   5beta-cholestane-3alpha,7alpha,26-triol + NAD+ => 3alpha,7alpha-dihydroxy-5beta-cholestan-26-al + H+ + NADH  (mitochondria)
   Genes: CYP27A1
   Evidence: PMID 9660774 Closed in the default model.

122. MAR01687, EC 1.14.15.15
   5beta-cholestane-3alpha,7alpha-diol + H+ + NADPH + O2 => 5beta-cholestane-3alpha,7alpha,27-triol + H2O + NADP+  (mitochondria)
   Genes: CYP27A1
   Evidence: PMID 11454857 Closed in the default model.

123. MAR01689, EC 1.14.15.15
   5beta-cholestane-3alpha,7alpha,27-triol + NAD+ => 3alpha,7alpha-dihydroxy-5beta-cholestan-27-al + H+ + NADH  (mitochondria)
   Genes: CYP27A1
   Evidence: PMID 9660774 Closed in the default model.

124. MAR01691, EC 1.14.13.15
   3alpha,7alpha-dihydroxy-5beta-cholestan-27-al + H2O + NADP+ => 3alpha,7alpha-dihydroxy-5beta-cholestanate + 2 H+ + NADPH  (mitochondria)
   Genes: CYP27A1
   Evidence: PMID 9660774 Closed in the default model.

125. MAR01699, EC 6.2.1.28, 6.2.1.7
   3alpha,7alpha-dihydroxy-5beta-cholestanate + ATP + CoA => 25(R)DHCA-CoA + AMP + PPi  (endoplasmic reticulum)
   Genes: SLC27A5 or SLC27A2
   Evidence: PMID 10198260, 12543708, 3183523

126. MAR01700, EC 6.2.1.28, 6.2.1.7
   3alpha,7alpha-dihydroxy-5beta-cholestanate + ATP + CoA => 25(R)DHCA-CoA + AMP + PPi  (peroxisome)
   Genes: SLC27A5 or SLC27A2
   Evidence: PMID 10198260, 12543708, 3183523

127. MAR01703, EC 5.1.99.4
   25(R)DHCA-CoA => 25(S)DHCA-CoA  (peroxisome)
   Genes: AMACR
   Evidence: PMID 7649182, 11060344, 10655068 Closed in the default model.

128. MAR01704, EC 1.17.99.3
   25(S)DHCA-CoA + O2 => 3alpha,7alpha-dihydroxy-5beta-cholest-24-enoyl-CoA + H2O2  (peroxisome)
   Genes: ACOX2
   Evidence: PMID 8943006, 8387517 Closed in the default model.

129. MAR01706, EC 4.2.1.107
   3alpha,7alpha-dihydroxy-5beta-cholest-24-enoyl-CoA + H2O => (24R,25R)3alpha,7alpha,24-trihydroxy-5beta-cholestanoyl-CoA  (peroxisome)
   Genes: ACAA1 and EHHADH and HSD17B4
   Evidence: PMID 8902629

130. MAR01708, EC 4.2.1.107
   (24R,25R)3alpha,7alpha,24-trihydroxy-5beta-cholestanoyl-CoA + NAD+ => 3alpha,7alpha-dihydroxy-24-oxo-5beta-cholestanoyl coa + H+ + NADH  (peroxisome)
   Genes: ACAA1 and EHHADH and HSD17B4
   Evidence: PMID 8902629

131. MAR01710, EC 2.3.1.176, 2.3.1.154
   3alpha,7alpha-dihydroxy-24-oxo-5beta-cholestanoyl coa + CoA => chenodeoxycholoyl-CoA + propanoyl-CoA  (peroxisome)
   Genes: ACAA1 or SCP2 or MYO5B
   Evidence: PMID 1703300, 10706581

132. MAR01720, EC 2.3.1.65
   chenodeoxycholoyl-CoA + taurine => CoA + taurochenodeoxycholate  (peroxisome)
   Genes: BAAT
   Evidence: PMID 12810727, 6884990

133. Bile Acid Coenzyme A: Amino Acid N-Acyltransferase (MAR00085), EC 2.3.1.65
   chenodeoxycholoyl-CoA + glycine => CoA + glycochenodeoxycholate  (peroxisome)
   Genes: BAAT

134. Hydroxysteroid (17-Beta) Dehydrogenase 4 (MAR01456)
   (24R,25R)3alpha,7alpha,24-trihydroxy-5beta-cholestanoyl-CoA + 2 H+ + 2 NADPH + O2 => 3alpha,7alpha-dihydroxy-5beta-cholest-24-enoyl-CoA + 3 H2O + 2 NADP+  (peroxisome)
   Genes: HSD17B4

135. Acyl-Coenzyme A Oxidase 2, Branched Chain (MAR00059), EC 1.3.3.6
   3alpha,7alpha-dihydroxy-5beta-cholest-24-enoyl-CoA + FADH2 + 0.5 O2 => (24R,25R)3alpha,7alpha,24-trihydroxy-5beta-cholestanoyl-CoA + FAD  (peroxisome)
   Genes: ACOX2
   Evidence: PMID 11181649 Closed in the default model.

136. Peroxisomal Thiolase 2 (MAR01711), EC 2.7.7.4
   7 3alpha,7alpha-dihydroxy-5beta-cholest-24-enoyl-CoA + 3 CO2 + 8 CoA + 2 H2O => 8 propanoyl-CoA + 7 Chenodeoxyglycocholoyl Coenzyme A  (peroxisome)
   Genes: SCP2
   Evidence: PMID 1703300

137. Bile Acid Coenzyme A: Amino Acid N-Acyltransferase (MAR00084), EC 2.3.1.65
   glycine + Chenodeoxyglycocholoyl Coenzyme A => CoA + glycochenodeoxycholate  (peroxisome)
   Genes: BAAT

138. Alpha-Methylacyl Coenzyme A Racemase (Reductase) (MAR00069), EC 5.1.99.4
   25(R)DHCA-CoA + 0.5 O2 => 3alpha,7alpha-dihydroxy-5beta-cholest-24-enoyl-CoA + H2O  (peroxisome)
   Genes: AMACR

139. Propionyl Coenzyme A C2-Trimethyltridecanoyltransferase (MAR02953), EC 2.3.1.154
   25(R)DHCA-CoA + CoA + O2 => chenodeoxycholoyl-CoA + H2O + propanoyl-CoA  (peroxisome)
   Genes: SCP2
   Evidence: PMID 10706581

140. MAR01727, EC 6.2.1.7
   AMP + chenodeoxycholoyl-CoA + PPi <=> ATP + chenodiol + CoA  (endoplasmic reticulum)
   Genes: SLC27A5 or SLC27A2
   Evidence: PMID 10749848, 10884298, 15026425, 438652, 6173037

141. MAR01735, EC 1.14.13.98
   cholesterol + H+ + NADPH + O2 => 24-hydroxycholesterol + H2O + NADP+  (cytosol)
   Genes: CYP46A1
   Evidence: PMID 14640697, 10377398

142. MAR01737, EC 1.14.13.99
   24-hydroxycholesterol + H+ + NADPH + O2 => cholest-5-ene-3beta,7alpha,24(S)-triol + H2O + NADP+  (cytosol)
   Genes: CYP39A1
   Evidence: PMID 10748047 Closed in the default model.

143. MAR01738, EC 1.1.1.181
   cholest-5-ene-3beta,7alpha,24(S)-triol + NAD+ => 4-cholesten-7alpha,24(S)-diol-3-one + H+ + NADH  (cytosol)
   Genes: HSD3B7
   Evidence: PMID 12679481, 11067870

144. MAR01739, EC 1.14.13.95
   4-cholesten-7alpha,24(S)-diol-3-one + H+ + NADPH + O2 => 4-cholesten-7alpha,12alpha,24(S)-triol-3-one + H2O + NADP+  (cytosol)
   Genes: CYP8B1
   Evidence: PMID 10051404

145. MAR01740, EC 1.3.1.3
   4-cholesten-7alpha,12alpha,24(S)-triol-3-one + H+ + NADPH => 5beta-cholestan-7alpha,12alpha,24(S)-triol-3-one + NADP+  (cytosol)
   Genes: AKR1D1
   Evidence: PMID 7508385

146. MAR01742, EC 1.1.1.50
   5beta-cholestan-7alpha,12alpha,24(S)-triol-3-one + H+ + NADPH => 5beta-cholestan-3alpha,7alpha,12alpha,24(S)-tetrol + NADP+  (cytosol)
   Genes: AKR1C4
   Evidence: PMID 11158055

147. MAR01741, EC 1.3.1.3
   4-cholesten-7alpha,24(S)-diol-3-one + H+ + NADPH => 5beta-cholestan-7alpha,24(S)-diol-3-one + NADP+  (cytosol)
   Genes: AKR1D1
   Evidence: PMID 7508385

148. MAR01743, EC 1.1.1.50
   5beta-cholestan-7alpha,24(S)-diol-3-one + H+ + NADPH => 5beta-cholestan-3alpha,7alpha,24(S)-triol + NADP+  (cytosol)
   Genes: AKR1C4
   Evidence: PMID 11158055

149. MAR01746, EC 1.14.13.15
   5beta-cholestan-3alpha,7alpha,12alpha,24(S)-tetrol + H+ + NADPH + O2 => 5beta-cholestan-3alpha,7alpha,12alpha,24(S),27-pentol + H2O + NADP+  (mitochondria)
   Genes: CYP27A1
   Evidence: PMID 1708392, 2019602, 9660774

150. MAR01748, EC 1.14.13.15
   5beta-cholestan-3alpha,7alpha,12alpha,24(S),27-pentol + H+ + NADPH + O2 => 3alpha,7alpha,12alpha,24(S)-tetrahydroxy-5beta-cholestan-27-al + 2 H2O + NADP+  (mitochondria)
   Genes: CYP27A1
   Evidence: PMID 1708392, 9660774

151. MAR01750, EC 1.14.13.15
   3alpha,7alpha,12alpha,24(S)-tetrahydroxy-5beta-cholestan-27-al + NADPH + O2 => H2O + NADP+ + tetraHCA  (mitochondria)
   Genes: CYP27A1
   Evidence: PMID 1708392, 9660774

152. MAR01747, EC 1.14.13.15
   5beta-cholestan-3alpha,7alpha,24(S)-triol + H+ + NADPH + O2 => 5beta-cholestan-3alpha,7alpha,24(S),27-tetrol + H2O + NADP+  (mitochondria)
   Genes: CYP27A1
   Evidence: PMID 1708392, 2019602, 9660774

153. MAR01749, EC 1.14.13.15
   5beta-cholestan-3alpha,7alpha,24(S),27-tetrol + H+ + NADPH + O2 => 3alpha,7alpha,24(S)-trihydroxy-5beta-cholestan-27-al + 2 H2O + NADP+  (mitochondria)
   Genes: CYP27A1
   Evidence: PMID 1708392, 9660774

154. MAR01751, EC 1.14.13.15
   3alpha,7alpha,24(S)-trihydroxy-5beta-cholestan-27-al + NADPH + O2 => 3,7,24THCA + H2O + NADP+  (mitochondria)
   Genes: CYP27A1
   Evidence: PMID 1708392, 9660774

155. MAR01754, EC 6.2.1.7
   ATP + CoA + tetraHCA => 25(R)TetraHCA-CoA + AMP + PPi  (cytosol)
   Genes: SLC27A5 or SLC27A2
   Evidence: PMID 10479480, 10749848, 11980911

156. MAR01756, EC 6.2.1.7
   3,7,24THCA + ATP + CoA => 3,7,24THCA-CoA + AMP + PPi  (cytosol)
   Genes: SLC27A5 or SLC27A2
   Evidence: PMID 10479480, 10749848, 11980911

157. MAR01760, EC 5.1.99.4
   25(R)TetraHCA-CoA => (24R,25R)3alpha,7alpha,12alpha,24-tetrahydroxy-5beta-cholestanoyl-CoA  (peroxisome)
   Genes: AMACR
   Evidence: PMID 7649182, 11060344, 10655068

158. MAR01761, EC 5.1.99.4
   3,7,24THCA-CoA => (24R,25R)3alpha,7alpha,24-trihydroxy-5beta-cholestanoyl-CoA  (peroxisome)
   Genes: AMACR
   Evidence: PMID 7649182, 11060344, 10655068

159. MAR01762, EC 1.14.13.15
   cholesterol + H+ + NADPH + O2 => 27-hydroxycholesterol + H2O + NADP+  (mitochondria)
   Genes: CYP27A1
   Evidence: PMID 1708392 Closed in the default model.

160. MAR01765, EC 1.14.13.100
   27-hydroxycholesterol + H+ + NADPH + O2 => cholest-5-ene-3beta,7alpha,27-triol + H2O + NADP+  (cytosol)
   Genes: CYP7B1
   Evidence: PMID 10588945 Closed in the default model.

161. MAR01766, EC 1.1.1.181
   cholest-5-ene-3beta,7alpha,27-triol + NAD+ => 4-cholesten-7alpha,27-diol-3-one + H+ + NADH  (cytosol)
   Genes: HSD3B7
   Evidence: PMID 12679481, 11067870 Closed in the default model.

162. MAR01767, EC 1.14.13.95
   4-cholesten-7alpha,27-diol-3-one + H+ + NADPH + O2 => 4-cholesten-7alpha,12alpha,27-triol-3-one + H2O + NADP+  (cytosol)
   Genes: CYP8B1
   Evidence: PMID 10051404 Closed in the default model.

163. MAR01768, EC 1.3.1.3
   4-cholesten-7alpha,12alpha,27-triol-3-one + H+ + NADPH => 5beta-cholestan-7alpha,12alpha,27-triol-3-one + NADP+  (cytosol)
   Genes: AKR1D1
   Evidence: PMID 7508385 Closed in the default model.

164. MAR01770, EC 1.1.1.50
   5beta-cholestan-7alpha,12alpha,27-triol-3-one + H+ + NADPH => 5beta-cholestane-3alpha,7alpha,12alpha,26-tetrol + NADP+  (cytosol)
   Genes: AKR1C4
   Evidence: PMID 11158055 Closed in the default model.

165. MAR01769, EC 1.3.1.3
   4-cholesten-7alpha,27-diol-3-one + H+ + NADPH => 5beta-cholestan-7alpha,27-diol-3-one + NADP+  (cytosol)
   Genes: AKR1D1
   Evidence: PMID 7508385 Closed in the default model.

166. MAR01771, EC 1.1.1.50
   5beta-cholestan-7alpha,27-diol-3-one + H+ + NADPH => 5beta-cholestane-3alpha,7alpha,26-triol + NADP+  (cytosol)
   Genes: AKR1C4
   Evidence: PMID 11158055 Closed in the default model.

167. MAR01776, EC 1.14.99.38
   cholesterol + H+ + NADPH + O2 => 25-hydroxycholesterol + H2O + NADP+  (endoplasmic reticulum)
   Genes: CH25H
   Evidence: PMID 9852097

168. MAR01777, EC 1.14.13.100
   25-hydroxycholesterol + H+ + NADPH + O2 => cholest-5-ene-3beta,7alpha,25-triol + H2O + NADP+  (endoplasmic reticulum)
   Genes: CYP7B1
   Evidence: PMID 10588945 Closed in the default model.

169. Cholest-5-Ene-3Beta, 7Alpha-Diol:NAD+ 3-Oxidoreductase Bile Acid Biosynthesis (MAR02184), EC 1.1.1.181
   25-hydroxycholesterol + NADP+ => 7alpha-hydroxycholest-4-en-3-one + H+ + NADPH  (endoplasmic reticulum)
   Genes: HSD3B7
   Evidence: PMID 12679481 Closed in the default model.

170. MAR01781, EC 1.14.99.38
   cholesterol + H+ + NADPH + O2 => 20-hydroxycholesterol + H2O + NADP+  (endoplasmic reticulum)
   Genes: CH25H
   Evidence: PMID 9852097

171. MAR01783, EC 1.1.1.145, 5.3.3.1
   20-hydroxycholesterol + NAD+ => 7alpha-hydroxycholest-4-en-3-one + H+ + NADH  (endoplasmic reticulum)
   Genes: HSD3B1 or HSD3B2
   Evidence: PMID 11067870, 11454857, 10599696, 1401999

172. MAR01784, EC 1.14.99.38
   cholesterol + H+ + NADPH + O2 => 26-hydroxycholesterol + H2O + NADP+  (mitochondria)
   Genes: CH25H
   Evidence: PMID 9852097

173. RE2814M (MAR03259), EC 3.5.1.14
   26-hydroxycholesterol + NAD+ <=> H+ + NADH + 7alpha-hydroxycholest-4-en-3-one  (mitochondria)

174. Steroid Delta-Isomerase (MAR02881), EC 5.3.3.1
   NAD+ + 20-hydroxycholesterol <=> H+ + NADH + 7alpha-hydroxycholest-4-en-3-one  (mitochondria)
   Genes: HSD3B1 or HSD3B2
   Evidence: PMID 10599696, 11067870, 11454857, 1401999

175. MAR01785, EC 1.14.99.38
   cholesterol + H+ + NADPH + O2 => 26-hydroxycholesterol + H2O + NADP+  (endoplasmic reticulum)
   Genes: CH25H
   Evidence: PMID 9852097

176. MAR01787
   26-hydroxycholesterol + NAD+ => 7alpha-hydroxycholest-4-en-3-one + H+ + NADH  (endoplasmic reticulum) Closed in the default model.

177. Oxysterol 7Alpha-Hydroxylase (MAR01574)
   26-hydroxycholesterol + H+ + NADPH + O2 => H2O + NADP+ + cholest-5-ene-3beta,7alpha,27-triol  (endoplasmic reticulum)
   Genes: CYP7B1 Closed in the default model.

178. MAR01786, EC 1.14.99.38
   cholesterol + H+ + NADPH + O2 => 26-hydroxycholesterol + H2O + NADP+  (cytosol)
   Genes: CH25H
   Evidence: PMID 9852097

179. MAR01797, EC 1.14.13.-
   26-hydroxycholesterol + H+ + NADPH + O2 => cholest-5-ene-3beta,7alpha,27-triol + H2O + NADP+  (cytosol)
   Genes: CYP2E1 or CYP27A1
   Evidence: PMID 11181760, 11067870, 11454857 Closed in the default model.

180. MAR01810, EC 1.14.13.67
   5beta-cholestan-3alpha,7alpha,12alpha-triol + H+ + NADPH + O2 => 5beta-cholestane-3alpha,7alpha,12alpha,25-tetrol + H2O + NADP+  (endoplasmic reticulum)
   Genes: CYP3A4
   Evidence: PMID 11454857, 9931427, 10706592

181. MAR01811, EC 1.14.13.15
   5beta-cholestane-3alpha,7alpha,12alpha,25-tetrol + H+ + NADPH + O2 => 5beta-cholestane-3alpha,7alpha,12alpha,24s,25-pentol + H2O + NADP+  (endoplasmic reticulum)
   Genes: CYP27A1
   Evidence: PMID 11454857

182. MAR01813, EC 1.1.1.-
   3alpha,7alpha,12alpha,25-tetrahydroxy-5beta-cholestane-24-one + H+ + NADPH <=> 5beta-cholestane-3alpha,7alpha,12alpha,24s,25-pentol + NADP+  (endoplasmic reticulum)
   Genes: HSD17B14 or HSD3B7 or DHRS2 or HTATIP2 or RDH10 or MDH1B or RDH12 or CBR4 or CTBP1 or RDH13 or BDH2 or HSD11B1L or SDR9C7 or SDR16C5 or HSD11B2 or SDR42E2 or SDR42E1 or WWOX or AKR1C1 or ADH5 or AKR1B10 or HSD17B11 or AKR1C4 or HSD17B8 or AKR1B15 or RDH14
   Evidence: PMID 9931427, 10706592

183. MAR01831, EC 1.14.13.17
   cholate + H2O + NADP+ => 3alpha,12alpha-dihydroxy-5beta-cholanate + H+ + NADPH + O2  (endoplasmic reticulum)
   Genes: CYP7A1
   Evidence: PMID 12393855, 11344576

184. MAR01833, EC 6.2.1.7
   3alpha,12alpha-dihydroxy-5beta-cholanate + ATP + CoA <=> AMP + deoxycholoyl-CoA + PPi  (endoplasmic reticulum)
   Genes: SLC27A5 or SLC27A2
   Evidence: PMID 6639941

185. UDP-Glucuronosyltransferase (UGT) ER (deoxycholic acid) (MAR12188), EC 2.4.1.17
   3alpha,12alpha-dihydroxy-5beta-cholanate + UDP-glucuronate => UDP + Deoxycholic acid-24glucuronide, CDA-24G  (endoplasmic reticulum)
   Genes: UGT2B7 or UGT2A1
   Evidence: PMID 23756265, 21995321 Closed in the default model.

186. UDP-Glucuronosyltransferase (UGT) ER (deoxycholic acid) (MAR12192), EC 2.4.1.17
   3alpha,12alpha-dihydroxy-5beta-cholanate + UDP-glucuronate => UDP + Deoxycholic acid-3glucuronide, CDA-3G  (endoplasmic reticulum)
   Genes: UGT2B7 or UGT2A1
   Evidence: PMID 23756265, 21995321 Closed in the default model.

187. MAR01840, EC 1.14.13.95
   H+ + lithocholate + NADPH + O2 => 3alpha,12alpha-dihydroxy-5beta-cholanate + H2O + NADP+  (endoplasmic reticulum)
   Genes: CYP8B1
   Evidence: PMID 11980911 Closed in the default model.

188. MAR01842, EC 6.2.1.-, 2.3.1.65
   AMP + H+ + PPi + taurolithocholate <=> ATP + lithocholate + taurine  (peroxisome)
   Genes: BAAT
   Evidence: PMID 11980911, 11980911

189. MAR01846, EC 2.8.2.14
   glycolithocholate + PAPS => H+ + PAP + sulfoglycolithocholate  (cytosol)
   Genes: SULT2A1 Closed in the default model.

190. MAR03908, EC 1.13.11.20
   cysteine + O2 => 3-sulfinoalanine + 2 H+  (cytosol)
   Genes: CDO1
   Evidence: PMID 7524679

191. MAR03910, EC 4.1.1.15, 4.1.1.29
   3-sulfinoalanine + 2 H+ => CO2 + hypotaurine  (cytosol)
   Genes: GAD1 or GAD2 or CSAD
   Evidence: PMID 1516767, 6128735, 6956856 Closed in the default model.

192. MAR08063
   2 3-sulfinoalanine + 2 H+ + O2 => 2 L-cysteate  (cytosol) Closed in the default model.

193. MAR08065, EC 4.1.1.15, 4.1.1.29
   H+ + L-cysteate => CO2 + taurine  (cytosol)
   Genes: GAD1 or GAD2 or CSAD Closed in the default model.

194. MAR04679, EC 1.13.11.19
   cysteamine + O2 => H+ + hypotaurine  (cytosol)
   Genes: ADO
   Evidence: PMID 17153586, 17581819, 3657558

195. MAR08064
   2 3-sulfinoalanine + 2 H+ + O2 => 2 L-cysteate  (mitochondria)

196. Cytochrome P450, Family 46, Subfamily A, Polypeptide 1 (MAR01571)
   cholesterol + H+ + NADPH + O2 => H2O + NADP+ + 24-hydroxycholesterol  (endoplasmic reticulum)
   Genes: CYP46A1 Closed in the default model.

197. Oxysterol 7-Alpha-Hydroxylase (MAR01569), EC 1.14.13.15
   H+ + NADPH + O2 + 24-hydroxycholesterol => H2O + NADP+ + cholest-5-ene-3beta,7alpha,24(S)-triol  (endoplasmic reticulum)
   Genes: CYP39A1 Closed in the default model.

198. 3Alpha-Hydroxysteroid 3-Dehydrogenase (Si-Specific) (MAR02895), EC 1.1.1.50
   5beta-cholestane-3alpha,7alpha-diol + 2 NADP+ => 2 H+ + 2 NADPH + 7alpha-hydroxycholest-4-en-3-one  (mitochondria)
   Evidence: PMID 11454857 Closed in the default model.

199. Formation of 7-Ketolithocholate (MAR10448)
   H+ + NADPH + O2 + Chenodeoxycholate => 2 H2O + NADP+ + 7-Ketolithocholate  (cytosol)
   Evidence: PMID 11344576, 6631218 Closed in the default model.

200. Formation of Ursodeoxycholate (MAR10449)
   H+ + NADPH + 7-Ketolithocholate => NADP+ + ursodeoxycholate  (cytosol)
   Evidence: PMID 11344576, 6631218 Closed in the default model.

201. Formation of Ursodeoxycholyl Coa (MAR10450)
   ATP + CoA + ursodeoxycholate => AMP + PPi + Ursodeoxycholyl Coenzyme A  (cytosol)
   Evidence: PMID 11344576, 6631218

202. Ursodeoxycholic acid sulfotransferase (MAR12305), EC 2.8.2.14
   PAPS + ursodeoxycholate => H+ + PAP + Ursodeoxycholic acid 3-sulfate  (cytosol)
   Genes: SULT2A1
   Evidence: PMID 16949895, 19131563, 25210150

203. MAR10128
   ATP + CoA + ursodeoxycholate => AMP + PPi + ursodeoxycholoyl-CoA  (cytosol) Closed in the default model.

204. MAR10129
   H2O + ursodeoxycholoyl-CoA => CoA + H+ + ursodeoxycholate  (cytosol) Closed in the default model.

205. 3-dehydro-chenodehydroxycholic acid formation (MAR12146), EC 1.14.13.97
   H+ + NADPH + O2 + Chenodeoxycholate => 2 H2O + NADP+ + 3-Dehydrochenodeoxychollyc acid; 7oxo-3alpha-hydroxy-5beta-cholan-24-oic acid  (cytosol)
   Genes: CYP3A4
   Evidence: PMID 15708356, 17263554 Closed in the default model.

206. UDP-Glucuronosyltransferase (UGT) (cholic acid) (MAR12168), EC 2.4.1.17
   cholate + UDP-glucuronate => UDP + Cholic acid-24glucuronide, CA-24G  (endoplasmic reticulum)
   Genes: UGT2A1
   Evidence: PMID 10529008, 8244999, 21995321, 23756265 Closed in the default model.

207. UDP-Glucuronosyltransferase (UGT) cytosolic (chenodeoxycholic acid) (MAR12174), EC 2.4.1.17
   UDP-glucuronate + Chenodeoxycholate => UDP + Chenodeoxycholic acid-24glucuronide, CDCA-24G  (cytosol)
   Genes: UGT2A3 or UGT2A1 or UGT1A3
   Evidence: PMID 17058234, 23756265, 25210150 Closed in the default model.

208. UDP-Glucuronosyltransferase (UGT) (chenodeoxycholic acid) (MAR12175), EC 2.4.1.17
   UDP-glucuronate + Chenodeoxycholate => UDP + Chenodeoxycholic acid-24glucuronide, CDCA-24G  (endoplasmic reticulum)
   Genes: UGT2A3 or UGT2A1 or UGT1A3
   Evidence: PMID 17058234, 23756265, 25210150 Closed in the default model.

209. UDP-Glucuronosyltransferase (UGT) cytosolic (chenodeoxycholic acid) (MAR12178), EC 2.4.1.17
   UDP-glucuronate + Chenodeoxycholate => UDP + Chenodeoxycholic acid-3glucuronide, CDCA-3G  (cytosol)
   Genes: UGT2A3 or UGT2B7 or UGT2A1
   Evidence: PMID 17058234, 23756265, 25210150, 16749861, 10529008 Closed in the default model.

210. UDP-Glucuronosyltransferase (UGT) ER (chenodeoxycholic acid) (MAR12179), EC 2.4.1.17
   UDP-glucuronate + Chenodeoxycholate => UDP + Chenodeoxycholic acid-3glucuronide, CDCA-3G  (endoplasmic reticulum)
   Genes: UGT2A3 or UGT2B7 or UGT2A1
   Evidence: PMID 17058234, 23756265, 25210150, 16749861, 10529008 Closed in the default model.

211. Chenodeoxycholic acid 6alpha-hydroxylase (MAR12183), EC 1.14.13.97
   H+ + NADPH + O2 + Chenodeoxycholate => H2O + NADP+ + Hyocholic acid; gamma-Muricholate  (cytosol)
   Genes: CYP3A4
   Evidence: PMID 10216279, 17263554 Closed in the default model.

212. UDP-Glucuronosyltransferase (UGT) cytosolic (hyocholic acid) (MAR12246), EC 2.4.1.17
   UDP-glucuronate + Hyocholic acid; gamma-Muricholate => UDP + Hyocholic acid-24glucuronide, HCA-24G  (cytosol)
   Genes: UGT2A3 or UGT2B7 or UGT2A1
   Evidence: PMID 10529008, 8244999, 21995321, 23756265 Closed in the default model.

213. UDP-Glucuronosyltransferase (UGT) cytosolic (hyocholic acid) (MAR12250), EC 2.4.1.17
   UDP-glucuronate + Hyocholic acid; gamma-Muricholate => UDP + Hyocholic acid-6glucuronide, HCA-6G  (cytosol)
   Genes: UGT2B4 or UGT2B7
   Evidence: PMID 10529008, 8244999, 23756265 Closed in the default model.

214. UDP-Glucuronosyltransferase (UGT) (hyocholic acid) (MAR12247), EC 2.4.1.17
   UDP-glucuronate + Hyocholic acid; gamma-Muricholate => UDP + Hyocholic acid-24glucuronide, HCA-24G  (endoplasmic reticulum)
   Genes: UGT2A3 or UGT2B7 or UGT2A1
   Evidence: PMID 10529008, 8244999, 21995321, 23756265 Closed in the default model.

215. UDP-Glucuronosyltransferase (UGT) ER (hyocholic acid) (MAR12251), EC 2.4.1.17
   UDP-glucuronate + Hyocholic acid; gamma-Muricholate => UDP + Hyocholic acid-6glucuronide, HCA-6G  (endoplasmic reticulum)
   Genes: UGT2B4 or UGT2B7
   Evidence: PMID 10529008, 8244999, 23756265 Closed in the default model.

216. UDP-Glucuronosyltransferase (UGT) (hyodeoxycholic acid) (MAR12255), EC 2.4.1.17
   UDP-glucuronate + hyodeoxycholate => H+ + UDP + Hyodeoxycholic acid-24glucuronide, HDCA-24G  (endoplasmic reticulum)
   Genes: UGT2A3 or UGT2A1 or UGT1A3
   Evidence: PMID 10529008, 8244999, 21995321, 23756265 Closed in the default model.

217. UDP-Glucuronosyltransferase (UGT) ER (hyodeoxycholic acid) (MAR12259), EC 2.4.1.17
   UDP-glucuronate + hyodeoxycholate => H+ + UDP + Hyodeoxycholic acid-6glucuronide, HDCA-6G  (endoplasmic reticulum)
   Genes: UGT2A3 or UGT2B4 or UGT2B7 or UGT2A1
   Evidence: PMID 10529008, 8244999, 23756265 Closed in the default model.

218. UDP-Glucuronosyltransferase (UGT) ER (lithocholic acid) (MAR12273), EC 2.4.1.17
   lithocholate + UDP-glucuronate => UDP + Lithocholic acid-24glucuronide, CDCA-24G  (endoplasmic reticulum)
   Genes: UGT2A3 or UGT2B7 or UGT2A1 or UGT1A3
   Evidence: PMID 17058234, 23756265, 25210150 Closed in the default model.

219. UDP-Glucuronosyltransferase (UGT) ER (lithocholic acid) (MAR12277), EC 2.4.1.17
   lithocholate + UDP-glucuronate => UDP + Lithocholic acid-3glucuronide, CDCA-3G  (endoplasmic reticulum)
   Genes: UGT2A3 or UGT2B7 or UGT2A1
   Evidence: PMID 17058234, 23756265, 25210150, 16749861, 10529008, 21995321 Closed in the default model.

220. Taurodeoxycholic acid sulfotransferase (MAR12293), EC 2.8.2.14
   PAPS + taurodeoxycholate => H+ + PAP + Taurodeoxycholic acid 3-sulfate  (cytosol)
   Genes: SULT2A1
   Evidence: PMID 16949895, 19131563, 25210150 Closed in the default model.

221. MAR10080
   ATP + CoA + alpha-muricholic acid => AMP + PPi + alpha-muricholoyl-CoA  (cytosol)
   Evidence: PMID 17404808, 19498215 Closed in the default model.

222. MAR10092
   H2O + alpha-muricholoyl-CoA => CoA + H+ + alpha-muricholic acid  (cytosol)
   Evidence: PMID 12810727, 6884990 Closed in the default model.

223. MAR10094, EC 6.2.1.7
   ATP + CoA + beta-muricholic acid => AMP + PPi + beta-muricholoyl-CoA  (cytosol)
   Evidence: PMID 12810727, 6884990 Closed in the default model.

224. MAR10095
   H2O + beta-muricholoyl-CoA => CoA + H+ + beta-muricholic acid  (cytosol)
   Evidence: PMID 12810727, 6884990 Closed in the default model.

225. MAR10097, EC 6.2.1.7
   ATP + CoA + omega-muricholic acid => AMP + PPi + omega-muricholoyl-CoA  (cytosol)
   Evidence: PMID 12810727, 6884990 Closed in the default model.

226. MAR10098
   H2O + omega-muricholoyl-CoA => CoA + H+ + omega-muricholic acid  (cytosol)
   Evidence: PMID 12810727, 6884990 Closed in the default model.

227. MAR10105, EC 6.2.1.7
   ATP + CoA + hyocholic acid => AMP + PPi + hyocholoyl-CoA  (cytosol)
   Evidence: PMID 12810727, 6884990 Closed in the default model.

228. MAR10106
   H2O + hyocholoyl-CoA => CoA + H+ + hyocholic acid  (cytosol)
   Evidence: PMID 12810727, 6884990 Closed in the default model.

229. MAR10111, EC 6.2.1.7
   ATP + CoA + dehydrocholic acid => AMP + PPi + dehydrocholoyl-CoA  (cytosol)
   Evidence: PMID 12810727, 6884990 Closed in the default model.

230. MAR10112
   H2O + dehydrocholoyl-CoA => CoA + H+ + dehydrocholic acid  (cytosol)
   Evidence: PMID 12810727, 6884990 Closed in the default model.